Organism: Homo sapiens
Category: Metabolic

Summary
A triglyceride (TG, triacylglycerol, TAG, or triacylglyceride) is an ester derived from glycerol and three fatty acids. Triglycerides are the main constituents of body fat in humans and other animals, as well as vegetable fat. They are also present in the blood to enable the bidirectional transference of adipose fat and blood glucose from the liver, and are a major component of human skin oils. (Wikipedia) De novo biosynthesis of triglycerides is also known as the phosphatidic acid pathway, and it is mainly associated with the liver and adipose tissue. All membrane-localized enzymes are coloured dark green in the image. First, dihydroxyacetone phosphate (or glycerone phosphate) from glycolysis is used by the cytosolic enzyme glycerol-3-phosphate dehydrogenase [NAD(+)] to synthesize sn-glycerol 3-phosphate. Second, the mitochondrial outer membrane enzyme glycerol-3-phosphate acyltransferase esterifies an acyl-group to the sn-1 position of sn-glycerol 3-phosphate to form 1-acyl-sn-glycerol 3-phosphate (lysophosphatidic acid or LPA). The next three steps are localized to the endoplasmic reticulum membrane. The enzyme 1-acyl-sn-glycerol-3-phosphate acyltransferase converts LPA into phosphatidic acid (1,2-diacyl-sn-glycerol 3-phosphate) by esterifying an acyl-group to the sn-2 position of the glycerol backbone. Next, magnesium-dependent phosphatidate phosphatase catalyzes the conversion of phosphatidic acid into diacylglycerol. Last, the enzyme diacylglycerol O-acyltransferase synthesizes triacylglycerol from diacylglycerol and a fatty acyl-CoA.

Proteins
Glycerol-3-phosphate acyltransferase 1, mitochondrial (GPAM, Q9HCL2); Glycerol-3-phosphate dehydrogenase [NAD(+)], cytoplasmic (GPD1, P21695); 1-acyl-sn-glycerol-3-phosphate acyltransferase alpha (AGPAT1, Q99943); Diacylglycerol O-acyltransferase 1 (DGAT1, O75907); Phosphatidate phosphatase LPIN1 (LPIN1, Q14693)

Metabolites
Coenzyme A; DG(21:0/i-16:0/0:0); Dihydroxyacetone phosphate; Glycerol 3-phosphate; Heneicosanoyl-CoA; Hydrogen Ion; Isohexadecanoyl-CoA; LPA(21:0/0:0); Lauroyl-CoA; NAD; NADH; PA(21:0/i-16:0); Phosphate; TG(21:0/i-16:0/12:0); Water

Reactions and transport
1. NADH + Dihydroxyacetone phosphate + Hydrogen Ion => NAD + Glycerol 3-phosphate; catalyst: Glycerol-3-phosphate dehydrogenase [NAD(+)], cytoplasmic (GPD1)
2. Heneicosanoyl-CoA + Glycerol 3-phosphate => Coenzyme A + LPA(21:0/0:0); catalyst: Glycerol-3-phosphate acyltransferase 1, mitochondrial (GPAM)
3. Isohexadecanoyl-CoA + LPA(21:0/0:0) => Coenzyme A + PA(21:0/i-16:0); catalyst: 1-acyl-sn-glycerol-3-phosphate acyltransferase alpha (AGPAT1)
4. Water + PA(21:0/i-16:0) => DG(21:0/i-16:0/0:0) + Phosphate; catalyst: Phosphatidate phosphatase LPIN1 (LPIN1)
5. DG(21:0/i-16:0/0:0) + Lauroyl-CoA => Coenzyme A + TG(21:0/i-16:0/12:0); catalyst: Diacylglycerol O-acyltransferase 1 (DGAT1)

Linked pathways
Glycolysis via Dihydroxyacetone phosphate

References
PMID 18238778, PMID 21873652, PMID 16214399, PMID 8944226, PMID 24549054, PMID 7772607, PMID 14702039, PMID 17974005

Pathway: De Novo Triacylglycerol Biosynthesis TG(21:0/i-16:0/12:0) (SMP0035780, PW036682)